# Cardiolipin Biosynthesis CL(i-16:0/17:0/23:0/24:0) (SMP0692231)

Organism: Rattus norvegicus
Category: Metabolite Pathway / Metabolic
Propagated by homology from SMP0237898

## Summary
Cardiolipin (CL) is an important component of the inner mitochondrial membrane where it constitutes about 20% of the total lipid composition. It is essential for the optimal function of numerous enzymes that are involved in mitochondrial energy metabolism (Wikipedia). Cardiolipin biosynthesis occurs mainly in the mitochondria, but there also exists an alternative synthesis route for CDP-diacylglycerol that takes place in the endoplasmic reticulum. This second route may supplement this pathway. All membrane-localized enzymes are coloured dark green in the image. First, dihydroxyacetone phosphate (or glycerone phosphate) from glycolysis is used by the cytosolic enzyme glycerol-3-phosphate dehydrogenase [NAD(+)] to synthesize sn-glycerol 3-phosphate. Second, the mitochondrial outer membrane enzyme glycerol-3-phosphate acyltransferase esterifies an acyl-group to the sn-1 position of sn-glycerol 3-phosphate to form 1-acyl-sn-glycerol 3-phosphate (lysophosphatidic acid or LPA). Third, the enzyme 1-acyl-sn-glycerol-3-phosphate acyltransferase converts LPA into phosphatidic acid (PA or 1,2-diacyl-sn-glycerol 3-phosphate) by esterifying an acyl-group to the sn-2 position of the glycerol backbone. PA is then transferred to the inner mitochondrial membrane to continue cardiolipin synthesis. Fourth, magnesium-dependent phosphatidate cytidylyltransferase catalyzes the conversion of PA into CDP-diacylglycerol. Fifth, CDP-diacylglycerol--glycerol-3-phosphate 3-phosphatidyltransferase synthesizes phosphatidylglycerophosphate (PGP). Sixth, phosphatidylglycerophosphatase and protein-tyrosine phosphatase dephosphorylates PGP to form phosphatidylglycerol (PG). Last, cardiolipin synthase catalyzes the synthesis of cardiolipin by transferring a phosphatidyl group from a second CDP-diacylglycerol to PG. It requires a divalent metal cation cofactor.

## References
PMID 15057822, PMID 22673903, PMID 15489334, PMID 15632090